242619.8 (emmamglass/PATHGENN): Primary bile acid biosynthesis
Organism: Porphyromonas gingivalis W83
5 reactions and 1 gene.
The model file names no subsystems; reactions are grouped by the subsystem or pathway that their identifiers have in BiGG, VMH, KEGG or MetaCyc, so a group may be only a fragment of its pathway.
Identifiers like pcre:NCTC12858_01299 are KEGG genes, often of other species, which seem to stand in for this genome's matching genes.

- 7alpha,25-Dihydroxycholesterol + NAD <-> 7alpha,25-Dihydroxy-4-cholesten-3-one + NADH + H+ in the cytosol. cholest-5-ene-3beta,7alpha,25-triol:NAD+ 3-oxidoreductase (EC 1.1.1.181), encoded by pcre:NCTC12858_01299.
- 7alpha-Hydroxycholesterol + NAD <-> 7alpha-Hydroxycholest-4-en-3-one + NADH + H+ in the cytosol. 3beta-hydroxy-delta5-C27-steroid oxidoreductase (EC 1.1.1.181), encoded by pcre:NCTC12858_01299.
- 3beta,7alpha-Dihydroxy-5-cholestenoate + NAD <-> 7alpha-Hydroxy-3-oxo-4-cholestenoate + NADH + H+ in the cytosol. 3beta,7alpha-dihydroxy-5-cholestenoate:NAD+ 3-oxidoreductase (EC 1.1.1.181), encoded by pcre:NCTC12858_01299.
- 7alpha,27-Dihydroxycholesterol + NAD <-> 7alpha,26-Dihydroxy-4-cholesten-3-one + NADH + H+ in the cytosol. 7alpha,27-dihydroxycholesterol:NAD+ 3-oxidoreductase (EC 1.1.1.181), encoded by pcre:NCTC12858_01299.
- (24S)-Cholest-5-ene-3beta,7alpha,24-triol + NAD <-> 7alpha,24-Dihydroxy-4-cholesten-3-one + NADH + H+ in the cytosol. (24S)-cholest-5-ene-3beta,7alpha,24-triol:NAD+ 3-oxidoreductase (EC 1.1.1.181), encoded by pcre:NCTC12858_01299.